MAGs_co_1366 (ParkinsonLab/ChickenGIT_modeling): stearate biosynthesis II (bacteria and plants)
Organism: an organism or community that the file does not name
96 reactions and 6 genes.

reaction | equation | compartment | EC | gene rule | PMID
Butanoate:CoA ligase (AMP-forming) | ATP + CoA + Butyrate → PPi + H+ + AMP + Butyryl-CoA | cytosol | 6.2.1.3 | - | -
Palmitate:CoA ligase (AMP-forming) | ATP + CoA + Palmitate → PPi + H+ + AMP + Palmitoyl-CoA | cytosol | 6.2.1.3 | - | -
FACOAL140(ISO) | ATP + CoA + fa1 → PPi + AMP + fa1coa | cytosol | 6.2.1.3 | - | -
FACOAL150(anteiso) | ATP + CoA + fa4 → PPi + AMP + fa4coa | cytosol | 6.2.1.3 | - | -
FACOAL150(ISO) | ATP + CoA + fa3 → PPi + AMP + fa3coa | cytosol | 6.2.1.3 | - | -
FACOAL160(ISO) | ATP + CoA + fa6 → PPi + AMP + fa6coa | cytosol | 6.2.1.3 | - | -
FACOAL170(anteiso) | ATP + CoA + fa12 → PPi + AMP + fa12coa | cytosol | 6.2.1.3 | - | -
FACOAL170(ISO) | ATP + CoA + fa11 → PPi + AMP + fa11coa | cytosol | 6.2.1.3 | - | -
Dodecanoyl-[acyl-carrier protein]:malonyl-CoA C-acyltransferase(decarboxylating, oxoacyl- and enoyl-reducing) | H+ + NADH + (2E)-Dodecenoyl-[acp] → NAD + Dodecanoyl-ACP | cytosol | 1.3.1.9 | MAGs_co_1366_fna16_6722_5946 or MAGs_co_1366_fna35_3781_4725 | -
dodecanoyl-[acyl-carrier-protein]:malonyl-[acyl-carrier-protein] C-acyltransferase (decarboxylating) | H+ + Dodecanoyl-ACP + Malonyl-acyl-carrierprotein- → CO2 + 3-oxotetradecanoyl-acp + ACP | cytosol | 2.3.1.179, 2.3.1.41 | MAGs_co_1366_fna267_298_1083 or MAGs_co_1366_fna34_4678_5937 or MAGs_co_1366_fna35_3781_4725 | -
(3R)-3-Hydroxytetradecanoyl-[acyl-carrier-protein]:NADP+ oxidoreductase | NADP + HMA ⇌ H+ + NADPH + 3-oxotetradecanoyl-acp | cytosol | 1.1.1.100 | MAGs_co_1366_fna35_3781_4725 or MAGs_co_1366_fna35_4748_5482 | -
Dodecanoyl-[acyl-carrier-protein] hydrolase | H2O + Dodecanoyl-ACP → H+ + ACP + ddca | cytosol | 3.1.2.21 | MAGs_co_1366_fna10_19012_21099 | -
acyl-coenzyme A ligase | ATP + CoA + ddca → PPi + H+ + AMP + Lauroyl-CoA | cytosol | 6.2.1.3 | - | -
(3R)-3-Hydroxybutanoyl-[acyl-carrier-protein] hydro-lyase | (R)-3-Hydroxybutanoyl-[acyl-carrier protein] → H2O + But-2-enoyl-[acyl-carrier protein] | cytosol | 4.2.1.59, 4.2.1.58, 4.2.1.60, 4.2.1.61 | - | -
Butyryl-[acyl-carrier protein]:malonyl-CoA C-acyltransferase(decarboxylating, oxoacyl- and enoyl-reducing) | H+ + NADH + But-2-enoyl-[acyl-carrier protein] → NAD + Butyryl-ACP | cytosol | 1.3.1.9 | MAGs_co_1366_fna16_6722_5946 or MAGs_co_1366_fna35_3781_4725 | -
butyryl-[acyl-carrier protein]:malonyl-[acyl-carrier-protein] C-acyltransferase (decarboxylating) | H+ + Butyryl-ACP + Malonyl-acyl-carrierprotein- → CO2 + 3-Oxohexanoyl-[acp] + ACP | cytosol | 2.3.1.179, 2.3.1.41 | MAGs_co_1366_fna267_298_1083 or MAGs_co_1366_fna34_4678_5937 or MAGs_co_1366_fna35_3781_4725 | -
(3R)-3-Hydroxyhexanoyl-[acyl-carrier-protein]:NADP+ oxidoreductase | NADP + D-3-Hydroxyhexanoyl-[acp] ⇌ H+ + NADPH + 3-Oxohexanoyl-[acp] | cytosol | 1.1.1.100 | MAGs_co_1366_fna35_3781_4725 or MAGs_co_1366_fna35_4748_5482 | -
3-hydroxyacyl-[acyl-carrier-protein] dehydratase (n-C4:0) | (R)-3-Hydroxyacyl-[acyl-carrier protein] ⇌ H2O + But-2-enoyl-[acyl-carrier protein] | cytosol | 4.2.1.59, 4.2.1.58, 4.2.1.60, 4.2.1.61 | - | -
(3R)-3-Hydroxybutanoyl-[acyl-carrier-protein] hydro-lyase | D-3-Hydroxyhexanoyl-[acp] ⇌ H2O + (2E)-Hexenoyl-[acp] | cytosol | 2.3.1.85, 2.3.1.86 | MAGs_co_1366_fna35_3781_4725 | -
Hexanoyl-[acyl-carrier protein]:malonyl-CoA C-acyltransferase(decarboxylating, oxoacyl- and enoyl-reducing) | H+ + NADH + (2E)-Hexenoyl-[acp] → NAD + Hexanoyl-ACP | cytosol | 1.3.1.9 | MAGs_co_1366_fna16_6722_5946 or MAGs_co_1366_fna35_3781_4725 | -
hexanoyl-[acyl-carrier protein]:malonyl-[acyl-carrier-protein] C-acyltransferase (decarboxylating) | H+ + Hexanoyl-ACP + Malonyl-acyl-carrierprotein- → CO2 + 3-oxooctanoyl-acp + ACP | cytosol | 2.3.1.179, 2.3.1.41 | MAGs_co_1366_fna267_298_1083 or MAGs_co_1366_fna34_4678_5937 or MAGs_co_1366_fna35_3781_4725 | -
(3R)-3-Hydroxyoctanoyl-[acyl-carrier-protein]:NADP+ oxidoreductase | NADP + (R)-3-Hydroxyoctanoyl-[acyl-carrier protein] ⇌ H+ + NADPH + 3-oxooctanoyl-acp | cytosol | 1.1.1.100 | MAGs_co_1366_fna35_3781_4725 or MAGs_co_1366_fna35_4748_5482 | -
(3R)-3-Hydroxypalmitoyl-[acyl-carrier-protein] hydro-lyase | R-3-hydroxypalmitoyl-acyl-carrierprotein- ⇌ H2O + (2E)-Hexadecenoyl-[acp] | cytosol | 2.3.1.85, 2.3.1.86 | MAGs_co_1366_fna35_3781_4725 | -
Hexadecanoyl-[acyl-carrier protein]:malonyl-CoA C-acyltransferase(decarboxylating, oxoacyl- and enoyl-reducing) | H+ + NADH + (2E)-Hexadecenoyl-[acp] → NAD + hexadecanoyl-acp | cytosol | 1.3.1.9 | MAGs_co_1366_fna16_6722_5946 or MAGs_co_1366_fna35_3781_4725 | -
trans hexadecenoyl-[acp] reductase | H+ + NADH + (2E)-Hexadecenoyl-[acp] → NAD + Palmitoyl-ACP | cytosol | 1.3.1.9 | MAGs_co_1366_fna16_6722_5946 | -
3-oxoacyl-[acyl-carrier-protein] synthase (n-C18:0) | H+ + Malonyl-acyl-carrierprotein- + Palmitoyl-ACP → CO2 + ACP + 3-Oxooctadecanoyl-[acyl-carrier protein] | cytosol | 2.3.1.179, 2.3.1.41 | MAGs_co_1366_fna34_4678_5937 | -
3-oxoacyl-[acyl-carrier-protein] reductase (n-C18:0) | H+ + NADPH + 3-Oxooctadecanoyl-[acyl-carrier protein] ⇌ NADP + R-3-Hydroxyoctadecanoyl-acyl-carrierprotein- | cytosol | 1.1.1.100 | MAGs_co_1366_fna35_4748_5482 | -
3-hydroxyacyl-[acyl-carrier-protein] dehydratase (n-C18:0) | R-3-Hydroxyoctadecanoyl-acyl-carrierprotein- → H2O + trans-octadec-2-enoyl-[acyl-carrier protein] | cytosol | 4.2.1.59, 4.2.1.58, 4.2.1.60, 4.2.1.61 | - | -
(3R)-3-Hydroxybutanoyl-[acyl-carrier-protein] hydro-lyase | (R)-3-Hydroxyoctanoyl-[acyl-carrier protein] → H2O + (2E)-Octenoyl-[acp] | cytosol | 2.3.1.85, 2.3.1.86 | MAGs_co_1366_fna35_3781_4725 | -
Octanoyl-[acyl-carrier protein]:malonyl-CoA C-acyltransferase(decarboxylating, oxoacyl- and enoyl-reducing) | H+ + NADH + (2E)-Octenoyl-[acp] → NAD + Octanoyl-ACP | cytosol | 1.3.1.9 | MAGs_co_1366_fna16_6722_5946 or MAGs_co_1366_fna35_3781_4725 | -
Octanoyl-[acyl-carrier protein]:malonyl-[acyl-carrier-protein] C-acyltransferase (decarboxylating) | H+ + Octanoyl-ACP + Malonyl-acyl-carrierprotein- → CO2 + 3-oxodecanoyl-acp + ACP | cytosol | 2.3.1.179, 2.3.1.41 | MAGs_co_1366_fna267_298_1083 or MAGs_co_1366_fna34_4678_5937 or MAGs_co_1366_fna35_3781_4725 | -
(3R)-3-Hydroxydecanoyl-[acyl-carrier-protein]:NADP+ oxidoreductase | H+ + NADPH + 3-oxodecanoyl-acp → NADP + (R)-3-Hydroxydecanoyl-[acyl-carrier protein] | cytosol | 1.1.1.100 | MAGs_co_1366_fna35_3781_4725 or MAGs_co_1366_fna35_4748_5482 | -
(3R)-3-Hydroxybutanoyl-[acyl-carrier-protein] hydro-lyase | (R)-3-Hydroxydecanoyl-[acyl-carrier protein] ⇌ H2O + (2E)-Decenoyl-[acp] | cytosol | 2.3.1.85, 2.3.1.86 | MAGs_co_1366_fna35_3781_4725 | -
Decanoyl-[acyl-carrier protein]:malonyl-CoA C-acyltransferase(decarboxylating, oxoacyl- and enoyl-reducing) | H+ + NADH + (2E)-Decenoyl-[acp] → NAD + Decanoyl-ACP | cytosol | 1.3.1.9 | MAGs_co_1366_fna16_6722_5946 or MAGs_co_1366_fna35_3781_4725 | -
Decanoyl-[acyl-carrier protein]:malonyl-[acyl-carrier-protein] C-acyltransferase (decarboxylating) | H+ + Decanoyl-ACP + Malonyl-acyl-carrierprotein- → CO2 + 3-oxododecanoyl-acp + ACP | cytosol | 2.3.1.179, 2.3.1.41 | MAGs_co_1366_fna267_298_1083 or MAGs_co_1366_fna34_4678_5937 or MAGs_co_1366_fna35_3781_4725 | -
(3R)-3-Hydroxydodecanoyl-[acyl-carrier-protein]:NADP+ oxidoreductase | NADP + D-3-Hydroxydodecanoyl-[acp] ⇌ H+ + NADPH + 3-oxododecanoyl-acp | cytosol | 1.1.1.100 | MAGs_co_1366_fna35_3781_4725 or MAGs_co_1366_fna35_4748_5482 | -
fatty-acyl-ACP hydrolase | H2O + Decanoyl-ACP → H+ + ACP + Decanoate | cytosol | 3.1.2.14 | - | -
fatty-acid--CoA ligase (decanoate), peroxisomal | ATP + CoA + Decanoate → PPi + H+ + AMP + Decanoyl-CoA | cytosol | 6.2.1.3 | - | -
fatty-acyl-ACP hydrolase | H2O + Octanoyl-ACP → H+ + ACP + octanoate | cytosol | 3.1.2.14 | - | -
octanoyl-CoA ligase | ATP + CoA + octanoate → PPi + H+ + AMP + Octanoyl-CoA | cytosol | 6.2.1.3 | - | -
(3R)-3-Hydroxypalmitoyl-[acyl-carrier-protein] hydro-lyase | HMA ⇌ H2O + (2E)-Tetradecenoyl-[acp] | cytosol | 2.3.1.85, 2.3.1.86 | MAGs_co_1366_fna35_3781_4725 | -
Tetradecanoyl-[acyl-carrier protein]:malonyl-CoA C-acyltransferase(decarboxylating, oxoacyl- and enoyl-reducing) | H+ + NADH + (2E)-Tetradecenoyl-[acp] → NAD + Myristoyl-ACP | cytosol | 1.3.1.9 | MAGs_co_1366_fna16_6722_5946 or MAGs_co_1366_fna35_3781_4725 | -
Tetradecanoyl-[acyl-carrier protein]:malonyl-[acyl-carrier-protein] C-acyltransferase (decarboxylating) | H+ + Myristoyl-ACP + Malonyl-acyl-carrierprotein- → CO2 + 3-oxohexadecanoyl-acp + ACP | cytosol | 2.3.1.179, 2.3.1.41 | MAGs_co_1366_fna267_298_1083 or MAGs_co_1366_fna34_4678_5937 or MAGs_co_1366_fna35_3781_4725 | -
(3R)-3-Hydroxypalmitoyl-[acyl-carrier-protein]:NADP+ oxidoreductase | NADP + R-3-hydroxypalmitoyl-acyl-carrierprotein- ⇌ H+ + NADPH + 3-oxohexadecanoyl-acp | cytosol | 1.1.1.100 | MAGs_co_1366_fna35_3781_4725 or MAGs_co_1366_fna35_4748_5482 | -
fatty-acyl-ACP hydrolase | H2O + Myristoyl-ACP → H+ + ACP + Myristic acid | cytosol | 3.1.2.14 | - | -
acyl-coenzyme A ligase | ATP + CoA + Myristic acid → PPi + H+ + AMP + Myristoyl-CoA | cytosol | 6.2.1.3 | - | -
(3R)-3-Hydroxybutanoyl-[acyl-carrier protein]:NADP+ oxidoreductase | NADP + (R)-3-Hydroxybutanoyl-[acyl-carrier protein] ⇌ H+ + NADPH + Acetoacetyl-ACP | cytosol | 1.1.1.100 | MAGs_co_1366_fna35_3781_4725 or MAGs_co_1366_fna35_4748_5482 | -
acyl-[acyl-carrier-protein]:NAD+ oxidoreductase | H+ + NADH + trans-2,3-Dehydroacyl-[acyl-carrier protein] → NAD + Acyl-[acyl-carrier protein] | cytosol | 1.3.1.9 | MAGs_co_1366_fna16_6722_5946 | -
(3R)-3-Hydroxypalmitoyl-[acyl-carrier protein] hydro-lyase | R-3-hydroxypalmitoyl-acyl-carrierprotein- ⇌ H2O + 2-Hexadecenoyl-[acyl-carrier protein] | cytosol | 4.2.1.59, 4.2.1.58, 4.2.1.60, 4.2.1.61 | - | -
rxn07579 | H+ + NADH + (2E)-Octadecenoyl-[acp] → NAD + Stearoyl-[acyl-carrier protein] | cytosol | 1.3.1.9 | MAGs_co_1366_fna16_6722_5946 | -
RXN-9548 | H2O + Stearoyl-[acyl-carrier protein] → H+ + ACP + ocdca | cytosol | 3.1.2.14 | - | -
acyl-coenzyme A ligase | ATP + CoA + ocdca → PPi + H+ + AMP + strcoa | cytosol | 6.2.1.3 | - | -
3-oxoacyl-[acyl-carrier-protein] synthase (n-C12:1) | H+ + Malonyl-acyl-carrierprotein- + cis-dec-3-enoyl-[acyl-carrier protein] → CO2 + ACP + 3-oxo-cis-dodec-5-enoyl-[acyl-carrier protein] | cytosol | 2.3.1.179, 2.3.1.41 | MAGs_co_1366_fna34_4678_5937 | -
3-oxoacyl-[acyl-carrier-protein] reductase (n-C12:1) | H+ + NADPH + 3-oxo-cis-dodec-5-enoyl-[acyl-carrier protein] ⇌ NADP + (R)-3-hydroxy-cis-dodec-5-enoyl-[acyl-carrier protein] | cytosol | 1.1.1.100 | MAGs_co_1366_fna35_4748_5482 | -
3-hydroxyacyl-[acyl-carrier-protein] dehydratase (n-C12:1) | (R)-3-hydroxy-cis-dodec-5-enoyl-[acyl-carrier protein] → H2O + trans-3-cis-5-dodecenoyl-[acyl-carrier protein] | cytosol | 4.2.1.59, 4.2.1.58, 4.2.1.60, 4.2.1.61 | - | -
enoyl-[acyl-carrier-protein] reductase (NADH) (n-C12:1) | H+ + NADH + trans-3-cis-5-dodecenoyl-[acyl-carrier protein] ⇌ NAD + cis-dodec-5-enoyl-[acyl-carrier protein] | cytosol | 1.3.1.9 | MAGs_co_1366_fna16_6722_5946 | -
3-oxoacyl-[acyl-carrier-protein] synthase (n-C14:1) | H+ + Malonyl-acyl-carrierprotein- + cis-dodec-5-enoyl-[acyl-carrier protein] → CO2 + ACP + 3-oxo-cis-myristol-7-eoyl-[acyl-carrier protein] | cytosol | 2.3.1.179, 2.3.1.41 | MAGs_co_1366_fna34_4678_5937 | -
3-oxoacyl-[acyl-carrier-protein] reductase (n-C14:1) | H+ + NADPH + 3-oxo-cis-myristol-7-eoyl-[acyl-carrier protein] ⇌ NADP + (R)-3-hydroxy-cis-myristol-7-eoyl-[acyl-carrier protein] | cytosol | 1.1.1.100 | MAGs_co_1366_fna35_4748_5482 | -
3-hydroxyacyl-[acyl-carrier-protein] dehydratase (n-C14:1) | (R)-3-hydroxy-cis-myristol-7-eoyl-[acyl-carrier protein] → H2O + trans-3-cis-7-myristoleoyl-[acyl-carrier protein] | cytosol | 4.2.1.59, 4.2.1.58, 4.2.1.60, 4.2.1.61 | - | -
enoyl-[acyl-carrier-protein] reductase (NADH) (n-C14:1) | H+ + NADH + trans-3-cis-7-myristoleoyl-[acyl-carrier protein] ⇌ NAD + Tetradecenoyl-ACP | cytosol | 1.3.1.9 | MAGs_co_1366_fna16_6722_5946 | -
3-oxoacyl-[acyl-carrier-protein] synthase (n-C16:1) | H+ + Malonyl-acyl-carrierprotein- + Tetradecenoyl-ACP → CO2 + ACP + 3-oxo-cis-palm-9-eoyl-[acyl-carrier protein] | cytosol | 2.3.1.179, 2.3.1.41 | MAGs_co_1366_fna34_4678_5937 | -
3-oxoacyl-[acyl-carrier-protein] reductase (n-C16:1) | H+ + NADPH + 3-oxo-cis-palm-9-eoyl-[acyl-carrier protein] ⇌ NADP + (R)-3-hydroxy-cis-palm-9-eoyl-[acyl-carrier protein] | cytosol | 1.1.1.100 | MAGs_co_1366_fna35_4748_5482 | -
3-hydroxyacyl-[acyl-carrier-protein] dehydratase (n-C16:1) | (R)-3-hydroxy-cis-palm-9-eoyl-[acyl-carrier protein] → H2O + trans-3-cis-9-palmitoleoyl-[acyl-carrier protein] | cytosol | 4.2.1.59, 4.2.1.58, 4.2.1.60, 4.2.1.61 | - | -
enoyl-[acyl-carrier-protein] reductase (NADH) (n-C16:1) | H+ + NADH + trans-3-cis-9-palmitoleoyl-[acyl-carrier protein] ⇌ NAD + Hexadecenoyl-ACP | cytosol | 1.3.1.9 | MAGs_co_1366_fna16_6722_5946 | -
3-oxoacyl-[acyl-carrier-protein] synthase (n-C18:1) | H+ + Malonyl-acyl-carrierprotein- + Hexadecenoyl-ACP → CO2 + ACP + 3-oxo-cis-vacc-11-enoyl-[acyl-carrier protein] | cytosol | 2.3.1.179, 2.3.1.41 | MAGs_co_1366_fna34_4678_5937 | -
3-oxoacyl-[acyl-carrier-protein] reductase (n-C18:1) | H+ + NADPH + 3-oxo-cis-vacc-11-enoyl-[acyl-carrier protein] ⇌ NADP + (R)-3-hydroxy-cis-vacc-11-enoyl-[acyl-carrier protein] | cytosol | 1.1.1.100 | MAGs_co_1366_fna35_4748_5482 | -
3-hydroxyacyl-[acyl-carrier-protein] dehydratase (n-C18:1) | (R)-3-hydroxy-cis-vacc-11-enoyl-[acyl-carrier protein] → H2O + trans-3-cis-11-vacceoyl-[acyl-carrier protein] | cytosol | 4.2.1.59, 4.2.1.58, 4.2.1.60, 4.2.1.61 | - | -
enoyl-[acyl-carrier-protein] reductase (NADH) (n-C18:1) | H+ + NADH + trans-3-cis-11-vacceoyl-[acyl-carrier protein] ⇌ NAD + Octadecenoyl-ACP | cytosol | 1.3.1.9 | MAGs_co_1366_fna16_6722_5946 | -
fatty-acid-CoA ligase (decanoate transport via vectoral Co-A coupling) | ATP [cytosol] + CoA [cytosol] + H+ [extracellular space] + Decanoate [extracellular space] → PPi [cytosol] + 2 H+ [cytosol] + AMP [cytosol] + Decanoyl-CoA [cytosol] | several | 6.2.1.3 | - | -
fatty-acid-CoA ligase (dodecanoate transport via vectoral Co-A coupling) | ATP [cytosol] + CoA [cytosol] + H+ [extracellular space] + ddca [extracellular space] → PPi [cytosol] + 2 H+ [cytosol] + AMP [cytosol] + Lauroyl-CoA [cytosol] | several | 6.2.1.3 | - | -
fatty-acid-CoA ligase (tetradecanoate transport via vectoral Co-A coupling) | ATP [cytosol] + CoA [cytosol] + H+ [extracellular space] + Myristic acid [extracellular space] → PPi [cytosol] + 2 H+ [cytosol] + AMP [cytosol] + Myristoyl-CoA [cytosol] | several | 6.2.1.3 | - | -
fatty-acid-CoA ligase (tetradecenoate transport via vectoral Co-A coupling) | ATP [cytosol] + CoA [cytosol] + H+ [extracellular space] + tetradecenoate [extracellular space] → PPi [cytosol] + H+ [cytosol] + AMP [cytosol] + Tetradecenoyl-CoA [cytosol] | several | 6.2.1.3 | - | -
fatty-acid-CoA ligase (hexadecanoate transport via vectoral Co-A coupling) | ATP [cytosol] + CoA [cytosol] + H+ [extracellular space] + Palmitate [extracellular space] → PPi [cytosol] + 2 H+ [cytosol] + AMP [cytosol] + Palmitoyl-CoA [cytosol] | several | 6.2.1.3 | - | -
fatty-acid-CoA ligase (hexadecenoate transport via vectoral Co-A coupling) | ATP [cytosol] + CoA [cytosol] + H+ [extracellular space] + hexadecenoate [extracellular space] → PPi [cytosol] + H+ [cytosol] + AMP [cytosol] + Hexadecenoyl-CoA [cytosol] | several | 6.2.1.3 | - | -
fatty-acid-CoA ligase (octadecanoate transport via vectoral Co-A coupling) | ATP [cytosol] + CoA [cytosol] + H+ [extracellular space] + ocdca [extracellular space] → PPi [cytosol] + 2 H+ [cytosol] + AMP [cytosol] + strcoa [cytosol] | several | 6.2.1.3 | - | -
fatty-acid-CoA ligase (octadecenoate transport via vectoral Co-A coupling) | ATP [cytosol] + CoA [cytosol] + H+ [extracellular space] + octadecenoate [extracellular space] → PPi [cytosol] + H+ [cytosol] + AMP [cytosol] + Octadecenoyl-CoA [cytosol] | several | 6.2.1.3 | - | -
fatty-acid-CoA ligase (hexanoate transport via vectoral Co-A coupling) | ATP [cytosol] + CoA [cytosol] + H+ [extracellular space] + Hexanoate [extracellular space] → PPi [cytosol] + 2 H+ [cytosol] + AMP [cytosol] + Hexanoyl-CoA [cytosol] | several | 6.2.1.3 | - | -
fatty-acid-CoA ligase (octanoate transport via vectoral Co-A coupling) | ATP [cytosol] + CoA [cytosol] + H+ [extracellular space] + octanoate [extracellular space] → PPi [cytosol] + 2 H+ [cytosol] + AMP [cytosol] + Octanoyl-CoA [cytosol] | several | 6.2.1.3 | - | -
fatty-acid--CoA ligase (octadecynoate) | ATP + CoA + octadecynoate → PPi + AMP + Octadecynoyl-CoA | cytosol | 6.2.1.3 | - | -
fatty-acyl-ACP hydrolase | H2O + Octadecanoyl-ACP → H+ + ACP + ocdca | cytosol | 3.1.2.14 | - | -
fatty-acid--CoA ligase (Iso-C16:1) | ATP + CoA + Fatty acid (Iso-C16:1) ⇌ PPi + H+ + AMP + Iso-C16:1 CoA | cytosol | 6.2.1.3 | - | -
fatty-acid--CoA ligase (anteiso-C17:1) | ATP + CoA + Fatty acid (Anteiso-C17:1) ⇌ PPi + H+ + AMP + Anteiso-C17:1 CoA | cytosol | 6.2.1.3 | - | -
fatty-acid--CoA ligase (Iso-C17:1) | ATP + CoA + Fatty acid (Iso-C17:1) ⇌ PPi + H+ + AMP + Iso-C17:1 CoA | cytosol | 6.2.1.3 | - | -
fatty-acid--CoA ligase (Iso-C14:0) | ATP + CoA + fa1 → PPi + AMP + Iso-C14:0 CoA | cytosol | 6.2.1.3 | - | -
fatty-acid--CoA ligase (anteiso-C15:0) | ATP + CoA + fa4 → PPi + AMP + Anteiso-C15:0 CoA | cytosol | 6.2.1.3 | - | -
fatty-acid--CoA ligase (Iso-C15:0) | ATP + CoA + fa3 → PPi + AMP + Iso-C15:0 CoA | cytosol | 6.2.1.3 | - | -
fatty-acid--CoA ligase (Iso-C16:0) | ATP + CoA + fa6 → PPi + AMP + Iso-C16:0 CoA | cytosol | 6.2.1.3 | - | -
fatty-acid--CoA ligase (Iso-C17:0) | ATP + CoA + fa11 → PPi + AMP + Iso-C17:0 CoA | cytosol | 6.2.1.3 | - | -
acyl coa transferase (c18:1(c9)) | ATP + CoA + Oleate → PPi + H+ + AMP + cis-octadec-9-enoyl-coa | cytosol | 6.2.1.3 | - | -
b-ketoacyl synthetase (Iso-C14:0) | 12 H+ + 8 NADPH + 4 Malonyl-acyl-carrierprotein- + Iso-C6:0 ACP → 4 H2O + 8 NADP + 4 CO2 + 4 ACP + Iso-C14:0 ACP | cytosol | 2.3.1.179, 2.3.1.41 | MAGs_co_1366_fna34_4678_5937 | -
b-ketoacyl synthetase (Iso-C15:0) | 12 H+ + 8 NADPH + 4 Malonyl-acyl-carrierprotein- + Iso-C7:0 ACP → 4 H2O + 8 NADP + 4 CO2 + 4 ACP + iso-C15:0 ACP | cytosol | 2.3.1.179, 2.3.1.41 | MAGs_co_1366_fna34_4678_5937 | -
b-ketoacyl synthetase (C15:0) | 15 H+ + 10 NADPH + 5 Malonyl-acyl-carrierprotein- + Fatty Acid (n-C5:0 ACP) → 5 H2O + 10 NADP + 5 CO2 + 5 ACP + pentadecanoyl-ACP (n-C15:0ACP) | cytosol | 2.3.1.179, 2.3.1.41 | MAGs_co_1366_fna34_4678_5937 | -
b-ketoacyl synthetase (Iso-C16:0) | 15 H+ + 10 NADPH + 5 Malonyl-acyl-carrierprotein- + Iso-C6:0 ACP → 5 H2O + 10 NADP + 5 CO2 + 5 ACP + Iso-C16:0 ACP | cytosol | 2.3.1.179, 2.3.1.41 | MAGs_co_1366_fna34_4678_5937 | -
b-ketoacyl synthetase (C17:0) | 18 H+ + 12 NADPH + 6 Malonyl-acyl-carrierprotein- + Fatty Acid (n-C5:0 ACP) → 6 H2O + 12 NADP + 6 CO2 + 6 ACP + heptadecanoyl-ACP (n-C17:0ACP) | cytosol | 2.3.1.179, 2.3.1.41 | MAGs_co_1366_fna34_4678_5937 | -
MALONYL-ACPDECARBOX-RXN | H+ + Malonyl-acyl-carrierprotein- → CO2 + Acetyl-ACP | cytosol | 2.3.1.179, 2.3.1.41 | MAGs_co_1366_fna34_4678_5937 | -
Acyl-[acyl-carrier-protein]:malonyl-[acyl-carrier-protein] C-acyltransferase (decarboxylating) | H+ + Malonyl-acyl-carrierprotein- + Acetyl-ACP → CO2 + Acetoacetyl-ACP + ACP | cytosol | 2.3.1.179, 2.3.1.41 | MAGs_co_1366_fna267_298_1083 or MAGs_co_1366_fna34_4678_5937 or MAGs_co_1366_fna35_3781_4725 | -

Genes: MAGs_co_1366_fna16_6722_5946, MAGs_co_1366_fna35_3781_4725, MAGs_co_1366_fna35_4748_5482, MAGs_co_1366_fna267_298_1083, MAGs_co_1366_fna34_4678_5937, MAGs_co_1366_fna10_19012_21099